One subsystem of Path2Models BMID000000140977, a genome-scale metabolic model of Mycobacterium avium (strain 104): 11 reactions and 43 genes.
The model assigns no subsystems; reactions are grouped by the KEGG pathway of their KEGG reaction, so a group may be only a fragment of its pathway. Arrows are two-way because the pipeline did not curate directions.

- H2O + 4-hydroxyphenyl acetate + NADP(+) ⇌ H(+) + 4'-hydroxyacetophenone + dioxygen + NADPH in the intracellular. (4-hydroxyphenyl)ethan-1-one,NADPH:oxygen oxidoreductase (ester-forming) (EC 1.14.13.84), encoded by MAV_2805.
- dioxygen + 4,4'-dihydroxy-alpha-methylstilbene ⇌ 4'-hydroxyacetophenone + 4-hydroxybenzaldehyde in the intracellular. R06886 (EC 1.3.-.-), encoded by MAV_2902.
- H(+) + NADH(2-) + 4'-hydroxyacetophenone ⇌ 4-(1-hydroxyethyl)phenol + NAD(+) in the intracellular. R06891 (EC 1.1.1.-), encoded by MAV_0931 or MAV_1153 or MAV_1832 or MAV_1833 or MAV_1968 or MAV_2549 or MAV_2670 or MAV_3334 or MAV_4710 or MAV_5078.
- H2O + NADP(+) + 4-(1-hydroxyethyl)phenol ⇌ H(+) + dioxygen + NADPH + 4-ethylphenol in the intracellular. R06890 (EC 1.14.13.-), encoded by MAV_0340 or MAV_2189 or MAV_3425 or MAV_3809 or MAV_5241.
- H2O + 2,2-bis(4-hydroxyphenyl)-1-propanol + NAD(+) ⇌ H(+) + NADH(2-) + bisphenol A + dioxygen in the intracellular. R06884 (EC 1.14.13.-), encoded by MAV_0340 or MAV_2189 or MAV_3425 or MAV_3809 or MAV_5241.
- H2O + 1,2-bis(4-hydroxyphenyl)propan-2-ol + NAD(+) ⇌ H(+) + NADH(2-) + bisphenol A + dioxygen in the intracellular. R06883 (EC 1.14.-.-), encoded by MAV_0011 or MAV_0358 or MAV_0538 or MAV_0723 or MAV_0916 or MAV_1404 or MAV_1609 or MAV_1734 or MAV_1940 or MAV_1950 or MAV_2138 or MAV_2156 or MAV_2174 or MAV_2548 or MAV_2572 or MAV_2822 or MAV_2931 or MAV_2968 or MAV_3106 or MAV_3927 or MAV_5160.
- H2O + 2,3-Bis(4-hydroxyphenyl)-1,2-propanediol + NAD(+) ⇌ H(+) + NADH(2-) + 2,2-bis(4-hydroxyphenyl)-1-propanol + dioxygen in the intracellular. R06888 (EC 1.14.-.-), encoded by MAV_0011 or MAV_0358 or MAV_0538 or MAV_0723 or MAV_0916 or MAV_1404 or MAV_1609 or MAV_1734 or MAV_1940 or MAV_1950 or MAV_2138 or MAV_2156 or MAV_2174 or MAV_2548 or MAV_2572 or MAV_2822 or MAV_2931 or MAV_2968 or MAV_3106 or MAV_3927 or MAV_5160.
- H2O + 4,4'-dihydroxy-alpha-methylstilbene ⇌ 1,2-bis(4-hydroxyphenyl)propan-2-ol in the intracellular. R06885 (EC 4.2.1.-), encoded by MAV_1833 or MAV_5078.
- Bis(4-hydroxyphenyl)methane ⇌ Bis(4-hydroxyphenyl)methanol in the intracellular. R09102 (EC 1.14.-.-), encoded by MAV_0011 or MAV_0358 or MAV_0538 or MAV_0723 or MAV_0916 or MAV_1404 or MAV_1609 or MAV_1734 or MAV_1940 or MAV_1950 or MAV_2138 or MAV_2156 or MAV_2174 or MAV_2548 or MAV_2572 or MAV_2822 or MAV_2931 or MAV_2968 or MAV_3106 or MAV_3927 or MAV_5160.
- 4,4'-Dihydroxybenzophenone ⇌ 4-Hydroxyphenyl-4-hydroxybenzoate in the intracellular. R09104 (EC 1.14.-.-), encoded by MAV_0011 or MAV_0358 or MAV_0538 or MAV_0723 or MAV_0916 or MAV_1404 or MAV_1609 or MAV_1734 or MAV_1940 or MAV_1950 or MAV_2138 or MAV_2156 or MAV_2174 or MAV_2548 or MAV_2572 or MAV_2822 or MAV_2931 or MAV_2968 or MAV_3106 or MAV_3927 or MAV_5160.
- H(+) + 4-hydroxybenzoate + hydroquinone ⇌ 4-Hydroxyphenyl-4-hydroxybenzoate + H2O in the intracellular. R09105 (EC 3.1.1.-), encoded by MAV_0369 or MAV_1798 or MAV_3814 or MAV_4953 or MAV_4954.

Genes: MAV_2805, MAV_2902, MAV_0340, MAV_2189, MAV_3425, MAV_3809, MAV_5241, MAV_1833, MAV_5078, MAV_0011, MAV_0358, MAV_0538, MAV_0723, MAV_0916, MAV_1404, MAV_1609, MAV_1734, MAV_1940, MAV_1950, MAV_2138, MAV_2156, MAV_2174, MAV_2548, MAV_2572, MAV_2822, MAV_2931, MAV_2968, MAV_3106, MAV_3927, MAV_5160, MAV_0369, MAV_1798, MAV_3814, MAV_4953, MAV_4954, MAV_0931, MAV_1153, MAV_1832, MAV_1968, MAV_2549, MAV_2670, MAV_3334, MAV_4710

Subsystem: Bisphenol degradation